Fructose and mannose metabolism in Bifidobacterium animalis
Subsystem of 28025.291 (emmamglass/ProbioticsAndWomensHealth), a genome-scale metabolic model of Bifidobacterium animalis. It holds 7 reactions and 8 genes.
The model file names no subsystems; reactions are grouped by the subsystem or pathway that their identifiers have in BiGG, VMH, KEGG or MetaCyc, so a group may be only a fragment of its pathway.
Gene identifiers with a prefix, such as ful:C4N20_04100, appear to be sequence matches in KEGG and can belong to other species.

reaction | equation | compartment | EC | gene rule | PMID
rxn33633_c: Mannose-1-Phosphate Guanylyltransferase | GTP + D-Mannose1-phosphate -> PPi + GDP-mannose | cytosol | 2.7.7.13 | ful:C4N20_04100 or bla:BLA_0278 | -
rxn15088_c: beta-D-Fructan fructohydrolase | Levan + H2O <-> D-Fructose | cytosol | 3.2.1.80 | marf:CJ739_2575 | -
rxn32658_c: ATP:D-fructose 6-phosphotransferase | ATP + D-Fructose <-> ADP + H+ + 6-O-phosphonato-beta-D-fructofuranose | cytosol | 2.7.1.1, 2.7.1.4 | blc:Balac_1177 | -
rxn32684_c: D-mannose-6-phosphate aldose-ketose-isomerase | D-mannose-6-phosphate <-> 6-O-phosphonato-beta-D-fructofuranose | cytosol | 5.3.1.8 | bla:BLA_0426 | -
rxn32387_c: alpha-D-Glucose aldose-ketose-isomerase | ALPHA-D-GLUCOSE <-> D-Fructose | cytosol | 5.3.1.5 | bla:BLA_0485 | -
rxn32754_c: D-Mannose 6-phosphate 1,6-phosphomutase | D-Mannose1-phosphate <-> D-mannose-6-phosphate | cytosol | 5.4.2.8 | air:NCTC12972_01066 | -
rxn38459_c: D-Fructose 1-phosphate D-glyceraldehyde-3-phosphate-lyase | D-fructose-1-phosphate <-> D-Glyceraldehyde + Glycerone-phosphate | cytosol | 4.1.2.13 | bbc:BLC1_0119 | -